Vitamin B6 metabolism in Burkholderia cepacia
Subsystem of 292.0 (lanl/friendlyNets), a genome-scale metabolic model of Burkholderia cepacia. It holds 10 reactions and 9 genes.
The model file names no subsystems; reactions are grouped by the subsystem or pathway that their identifiers have in BiGG, VMH, KEGG or MetaCyc, so a group may be only a fragment of its pathway.

reaction | equation | compartment | EC | gene rule | PMID
pyridoxine 5'-phosphate synthase | 1-deoxy-D-xylulose5-phosphate + 3-Amino-2-oxopropyl phosphate -> Pyridoxine phosphate + 2 H2O + Phosphate + H+ | cytosol | 2.6.99.2 | WP_021159686.1 | -
Pyridoxine 5-phosphate:oxygen oxidoreductase (deaminating) | O2 + Pyridoxine phosphate -> Pyridoxal phosphate + H2O2 | cytosol | 1.4.3.5 | WP_021160967.1 or WP_069255135.1 or WP_027789268.1 | -
NAD-dependent threonine 4-phosphate dehydrogenase | 4-(Phosphonooxy)-threonine + NAD <-> 2-Amino-3-oxo-4-phosphonooxybutyrate + NADH + H+ | cytosol | 1.1.1.262 | WP_021161203.1 | -
Pyridoxine:NADP+ 4-oxidoreductase | Pyridoxol + NADP <-> Pyridoxal + NADPH + H+ | cytosol | 1.1.1.65 | WP_059488999.1 | -
ATP:pyridoxal 5'-phosphotransferase | ATP + Pyridoxal -> ADP + Pyridoxal phosphate + H+ | cytosol | 2.7.1.35 | pdxY [WP_042977705.1] | -
O-Phospho-4-hydroxy-L-threonine phospho-lyase (adding water) | H2O + 4-(Phosphonooxy)-threonine -> 4-Hydroxy-L-threonine + Phosphate | cytosol | 4.2.3.1 | thrC [WP_059494224.1] | -
ATP:pyridoxine 5'-phosphotransferase | ATP + Pyridoxol -> ADP + H+ + Pyridoxine phosphate | cytosol | 2.7.1.-, 2.7.1.35 | pdxY [WP_042977705.1] | -
ATP:pyridoxal 5'-phosphotransferase | PM + ATP -> ADP + H+ + Pyridoxamine phosphate | cytosol | 2.7.1.35 | pdxY [WP_042977705.1] | -
Pyridoxamine-5'-phosphate:oxygen oxidoreductase (deaminating) | Pyridoxamine phosphate + H2O + O2 -> Pyridoxal phosphate + NH3 + H2O2 | cytosol | 1.4.3.5 | WP_021160967.1 or WP_069255135.1 or WP_027789268.1 | -
O-Phospho-4-hydroxy-L-threonine:2-oxoglutarate aminotransferase | 2-Oxoglutarate + 4-(Phosphonooxy)-threonine <-> 2-Oxo-3-hydroxy-4-phosphobutanoate + L-Glutamate | cytosol | 2.6.1.52 | serC [WP_021157462.1] | -

Genes: WP_021159686.1, WP_021160967.1, WP_069255135.1, WP_027789268.1, WP_021161203.1, WP_059488999.1, pdxY, thrC, serC